Cardiolipin Biosynthesis CL(22:5(4Z,7Z,10Z,13Z,16Z)/18:4(6Z,9Z,12Z,15Z)/18:1(9Z)/18:4(6Z,9Z,12Z,15Z)) (SMP0244696)

Organism: Homo sapiens
Category: Metabolite Pathway / Metabolic

Description
Cardiolipin (CL) is an important component of the inner mitochondrial membrane where it constitutes about 20% of the total lipid composition. It is essential for the optimal function of numerous enzymes that are involved in mitochondrial energy metabolism (Wikipedia). Cardiolipin biosynthesis occurs mainly in the mitochondria, but there also exists an alternative synthesis route for CDP-diacylglycerol that takes place in the endoplasmic reticulum. This second route may supplement this pathway. All membrane-localized enzymes are coloured dark green in the image. First, dihydroxyacetone phosphate (or glycerone phosphate) from glycolysis is used by the cytosolic enzyme glycerol-3-phosphate dehydrogenase [NAD(+)] to synthesize sn-glycerol 3-phosphate. Second, the mitochondrial outer membrane enzyme glycerol-3-phosphate acyltransferase esterifies an acyl-group to the sn-1 position of sn-glycerol 3-phosphate to form 1-acyl-sn-glycerol 3-phosphate (lysophosphatidic acid or LPA). Third, the enzyme 1-acyl-sn-glycerol-3-phosphate acyltransferase converts LPA into phosphatidic acid (PA or 1,2-diacyl-sn-glycerol 3-phosphate) by esterifying an acyl-group to the sn-2 position of the glycerol backbone. PA is then transferred to the inner mitochondrial membrane to continue cardiolipin synthesis. Fourth, magnesium-dependent phosphatidate cytidylyltransferase catalyzes the conversion of PA into CDP-diacylglycerol. Fifth, CDP-diacylglycerol--glycerol-3-phosphate 3-phosphatidyltransferase synthesizes phosphatidylglycerophosphate (PGP). Sixth, phosphatidylglycerophosphatase and protein-tyrosine phosphatase dephosphorylates PGP to form phosphatidylglycerol (PG). Last, cardiolipin synthase catalyzes the synthesis of cardiolipin by transferring a phosphatidyl group from a second CDP-diacylglycerol to PG. It requires a divalent metal cation cofactor.

Reactions among these elements
1. Dihydroxyacetone phosphate + NADH => Glycerol 3-phosphate + NAD; catalyst: Glycerol-3-phosphate dehydrogenase [NAD(+)], cytoplasmic (GPD1)
2. Osbondoyl-CoA + Glycerol 3-phosphate => Coenzyme A + LysoPA(22:5(4Z,7Z,10Z,13Z,16Z)/0:0); catalyst: Glycerol-3-phosphate acyltransferase (GPAM)

Proteins
Glycerol-3-phosphate dehydrogenase [NAD(+)], cytoplasmic (GPD1, P21695); 1-Acyl-sn-glycerol-3-phosphate acyltransferase epsilon (AGPAT5, Q9NUQ2); Phosphatidate cytidylyltransferase 2 (CDS2, O95674); CDP-diacylglycerol--glycerol-3-phosphate 3-phosphatidyltransferase, mitochondrial (PGS1, Q32NB8); Phosphatidylglycerophosphatase and protein-tyrosine phosphatase 1 (PTPMT1, Q8WUK0); Cardiolipin synthase (CRLS1, Q9UJA2); Glycerol-3-phosphate acyltransferase

Genes in the diagram
GPAM

Metabolites
Coenzyme A; Cytidine monophosphate; Cytidine triphosphate; Dihydroxyacetone phosphate; Glycerol 3-phosphate; Hydrogen Ion; LysoPA(22:5(4Z,7Z,10Z,13Z,16Z)/0:0); NAD; NADH; Osbondoyl-CoA; PA(22:5(4Z,7Z,10Z,13Z,16Z)/18:4(6Z,9Z,12Z,15Z)); PG(16:0/16:0); Phosphate; Pyrophosphate; Stearidonoyl-CoA; Water

References
PMID 16678169, PMID 21173190, PMID 22409430, PMID 18238778, PMID 24549054, PMID 7772607, PMID 14702039, PMID 17974005